Organism: Pseudomonas aeruginosa PAO1
Source: PAMDB

Proteins
Cardiolipin synthase (cls, PA5394); Glycerol-3-phosphate acyltransferase (plsB, PA3673); Phosphatidylserine decarboxylase proenzyme (psd, PA4957)

Metabolites
Coenzyme A; Phosphate; Dihydroxyacetone phosphate; L-Serine; Carbon dioxide; Water; NADP; NADPH; Pyrophosphate; Hydrogen Ion; PE(14:0/18:1(9Z)); Cytidine triphosphate; Cytidine monophosphate; PG(16:1(9Z)/16:1(9Z)); Glycerol 3-phosphate; PGP(16:1(9Z)/16:1(9Z)); Glycerol; Stearoyl-CoA; Ethanolamine

Pathway: phospholipid biosynthesis CL(16:1(9Z)/16:1(9Z)/14:0/18:1(9Z))